AGORA2 Staphylococcus aureus M0719: genome-scale metabolic model of Staphylococcus aureus M0719 (version 2.01)
AGORA2 reconstructs the metabolism of human-associated microbes: drafts from KBase/ModelSEED refined with the DEMETER pipeline (Heinken et al. 2023, PMID 36658342).

The model has 1409 reactions, 1171 metabolites and 832 genes. Metabolites by compartment: cytosol 1005, extracellular space 166.

Subsystems (reactions, genes):
- Transport, extracellular: 190, 147
- Exchange/demand reaction: 183, 114
- Glycerophospholipid metabolism: 160, 22
- Fatty acid synthesis: 124, 11
- Cell wall biosynthesis: 74, 33
- Nucleotide interconversion: 67, 30
- Valine, leucine, and isoleucine metabolism: 33, 26
- Glycolysis/gluconeogenesis: 33, 33
- Ubiquinone and other terpenoid-quinone biosynthesis: 24, 12
- Arginine and proline metabolism: 24, 25
- Folate metabolism: 24, 18
- Pyrimidine synthesis: 23, 14
- Pyruvate metabolism: 22, 26
- Glycine, serine, alanine, and threonine metabolism: 22, 23
- Citric acid cycle: 21, 21
- Pentose phosphate pathway: 20, 20
- Methionine and cysteine metabolism: 19, 20
- Peptide metabolism: 18, 3
- Histidine metabolism: 17, 16
- Reactions with no subsystem: 15, 20
- Vitamin B2 metabolism: 14, 13
- Aminosugar metabolism: 13, 16
- Thiamine metabolism: 12, 9
- Vitamin B12 metabolism: 11, 3
- CoA synthesis: 11, 10
- Purine synthesis: 11, 12
- Phenylalanine metabolism: 11, 11
- Purine catabolism: 10, 9
- Heme synthesis: 10, 10
- Pyrimidine catabolism: 10, 4
- NAD metabolism: 10, 8
- Galactose metabolism: 9, 7
- Tryptophan metabolism: 9, 14
- Fatty acid oxidation: 9, 8
- Lysine metabolism: 8, 8
- Alanine and aspartate metabolism: 8, 8
- Terpenoid backbone biosynthesis: 8, 6
- Drug metabolism: 7, 4
- Glutamate metabolism: 7, 8
- Glyoxylate and dicarboxylate metabolism: 7, 9
- Glutathione metabolism: 6, 4
- Urea cycle: 6, 7
- Cholesterol metabolism: 6, 5
- Fructose and mannose metabolism: 6, 6
- Propanoate metabolism: 5, 7
- Butanoate metabolism: 5, 5
- Squalene and cholesterol synthesis: 5, 5
- Starch and sucrose metabolism: 5, 3
- Unassigned: 5, 4
- Beta-alanine metabolism: 4, 3
- Nucleotide salvage pathway: 4, 4
- Biotin metabolism: 4, 5
- Pentose and glucuronate interconversions: 3, 3
- Tetrahydrobiopterin metabolism: 3, 2
- Naphthalene degradation: 3, 1
- Inositol phosphate metabolism: 3, 1
- Tyrosine metabolism: 3, 4
- ROS detoxification: 3, 8
- Polycyclic aromatic hydrocarbon degradation: 2, 1
- Vitamin B6 metabolism: 2, 3
- Aminobenzoate degradation: 2, 2
- Methane metabolism: 2, 2
- Oxidative phosphorylation: 2, 5
- tRNA Charging: 2, 2
- Nitrogen metabolism: 2, 1
- Sulfur metabolism: 2, 4
- Benzoate degradation: 1, 1
- Miscellaneous: 1, 0
- Selenoamino acid metabolism: 1, 1
- Biosynthesis of siderophore group nonribosomal peptides: 1, 1
- Lipoate metabolism: 1, 2
- Others: 1, 1